Bt (Clem-Jos/pairwise_tool_comp), a genome-scale metabolic model of Bacteroides thetaiotaomicron VPI-5482: subsystems with one or two reactions

Butanoate Metabolism
1. Butyrate kinase (BUTK), EC 2.7.2.7
   ATP(4-) + Butyrate (n-C4:0) → ADP + Butanoyl phosphate  (cytoplasm)
   Genes: COBRAProtein262 [BT_2552]
2. Phosphate butyryltransferase (PBUTT), EC 2.3.1.19
   hydrogenphosphate + Butanoyl-CoA ⇌ Coenzyme A + Butanoyl phosphate  (cytoplasm)
   Genes: COBRAProtein793 [BT_2551]

Biomass
1. Biomass reaction Bacteroides thetaiotaomicron (biomass_BT_v2)
   34.7965 H2O [cytoplasm] + 0.25601 L-Glutamate [cytoplasm] + 0.50006 L-Alanine [cytoplasm] + 0.004668 acyl carrier protein [cytoplasm] + 0.004668 Coenzyme A [cytoplasm] + 0.004668 Nicotinamide adenine dinucleotide phosphate [cytoplasm] + 0.13425 L-Tyrosine [cytoplasm] + 0.004668 Nicotinamide adenine dinucleotide [cytoplasm] + 0.004668 Sodium [cytoplasm] + 40.1701 ATP(4-) [cytoplasm] + 0.004668 Adenosylcobalamin [cytoplasm] + 0.23468 L-Aspartate [cytoplasm] + 0.2091 GTP [cytoplasm] + 0.004668 10-Formyltetrahydrofolate [cytoplasm] + 0.004668 5,6,7,8-Tetrahydrofolate [cytoplasm] + 0.25601 L-Glutamine [cytoplasm] + 0.5958 Glycine [cytoplasm] + 0.092623 L-Histidine [cytoplasm] + 0.43866 L-Leucine [cytoplasm] + 0.24665 L-Threonine [cytoplasm] + 0.004668 S-Adenosyl-L-methionine [cytoplasm] + 0.004668 Menaquinol 10 [cytoplasm] + 0.004668 Menaquinol 11 [cytoplasm] + 0.004668 Menaquinol 7 [cytoplasm] + 0.004668 Menaquinol 8 [cytoplasm] + 0.004668 Menaquinol 9 [cytoplasm] + 0.08898 L-Cysteine [cytoplasm] + 0.21543 L-Proline [cytoplasm] + 0.28828 L-Arginine [cytoplasm] + 0.18056 L-Phenylalanine [cytoplasm] + 0.23468 L-Asparagine [cytoplasm] + 0.004668 Biotin [cytoplasm] + 0.14934 L-Methionine [cytoplasm] + 0.004668 Calcium [cytoplasm] + 0.12988 CTP [cytoplasm] + 0.010648 Phosphatidylglycerol (ditetradecanoyl, n-C14:0) [cytoplasm] + 0.010648 cardiolipin (tetratetradecanoyl, n-C14:0) [cytoplasm] + 0.010648 Phosphatidylglycerol (dihexadecanoyl, n-C16:0) [cytoplasm] + 0.010648 cardiolipin (tetrahexadecanoyl, n-C16:0) [cytoplasm] + 0.010648 Phosphatidylglycerol (dioctadecanoyl, n-C18:0) [cytoplasm] + 0.010648 cardiolipin (tetraoctadecanoyl, n-C18:0) [cytoplasm] + 0.010648 cardiolipin (12-methyl-tetradecanoyl, anteiso-C15) [cytoplasm] + 0.010648 Phosphatidylglycerol (14-methyl-hexadecanoyl, anteiso-C17) [cytoplasm] + 0.010648 cardiolipin (14-methyl-hexadecanoyl, anteiso-C17) [cytoplasm] + 0.010648 cardiolipin (12-methyl-tridecanoyl, iso-C14) [cytoplasm] + 0.010648 cardiolipin (13-methyl-tetradecanoyl, iso-C15) [cytoplasm] + 0.010648 cardiolipin (14-methyl-pentadecanoyl, iso-C16) [cytoplasm] + 0.010648 Phosphatidylglycerol (15-methyl-hexadecanoyl, iso-C17) [cytoplasm] + 0.010648 cardiolipin (15-methyl-hexadecanoyl, iso-C17) [cytoplasm] + 0.004668 Co2+ [cytoplasm] + 0.004668 Capsule polysaccharide (B.thetaiotaomicron specific) [extracellular] + 0.004668 Spermidine [cytoplasm] + 0.14027 UTP [cytoplasm] + 0.33355 L-Lysine [cytoplasm] + 0.01945 Lipopolysacharide BT [extracellular] + 0.004668 Ceramide phosphoethanolamine (B. thetaiotaomicron specific) [extracellular] + 0.004668 Sphingomyelin (B. thetaiotaomicron specific) [extracellular] + 0.004668 Fe2+ [cytoplasm] + 0.004668 Fe3+ [cytoplasm] + 0.004668 Flavin adenine dinucleotide oxidized [cytoplasm] + 0.023503 dTTP [cytoplasm] + 0.2097 L-Serine [cytoplasm] + 0.023503 dATP [cytoplasm] + 0.004668 Protoheme [cytoplasm] + 0.28255 L-Isoleucine [cytoplasm] + 0.004668 potassium [cytoplasm] + 0.004668 5-Methyltetrahydrofolate [cytoplasm] + 0.004668 magnesium [cytoplasm] + 0.004668 Mn2+ [cytoplasm] + 0.023503 dGTP [cytoplasm] + 0.023503 dCTP [cytoplasm] + 0.004668 Pyridoxal 5'-phosphate [cytoplasm] + 0.010648 phosphatidylethanolamine (dihexadecanoyl, n-C16:0) [cytoplasm] + 0.010648 Phosphatidylglycerol (didodecanoyl, n-C12:0) [cytoplasm] + 0.010648 Phosphatidylglycerol (dioctadec-11-enoyl, n-C18:1) [cytoplasm] + 0.092476 Peptidoglycan subunit of Escherichia coli [cytoplasm] + 0.092476 Undecaprenyl diphosphate [cytoplasm] + 0.010648 phosphatidylethanolamine (didodecanoyl, n-C12:0) [cytoplasm] + 0.010648 phosphatidylethanolamine (ditetradecanoyl, n-C14:0) [cytoplasm] + 0.010648 phosphatidylethanolamine (dioctadecanoyl, n-C18:0) [cytoplasm] + 0.010648 phosphatidylethanolamine (dioctadec-11-enoyl, n-C18:1) [cytoplasm] + 0.010648 Phosphatidylethanolamine (12-methyl-tetradecanoyl, anteiso-C15) [cytoplasm] + 0.010648 Phosphatidylethanolamine (14-methyl-hexadecanoyl, anteiso-C17) [cytoplasm] + 0.010648 Phosphatidylethanolamine (12-methyl-tridecanoyl, iso-C14) [cytoplasm] + 0.010648 Phosphatidylethanolamine (13-methyl-tetradecanoyl, iso-C15) [cytoplasm] + 0.010648 Phosphatidylethanolamine (14-methyl-pentadecanoyl, iso-C16) [cytoplasm] + 0.010648 Phosphatidylethanolamine (15-methyl-hexadecanoyl, iso-C17) [cytoplasm] + 0.004668 Riboflavin [cytoplasm] + 0.004668 Thiamine diphosphate [cytoplasm] + 0.055157 L-Tryptophan [cytoplasm] + 0.4116 L-Valine [cytoplasm] + 0.004668 Zinc [cytoplasm] → 40 proton [cytoplasm] + 39.9953 hydrogenphosphate [cytoplasm] + 40 ADP [cytoplasm] + 0.004668 apoprotein [cytoplasm] + 0.60238 Diphosphate [cytoplasm]

Benzoate Degradation
1. 4-carboxymuconolactone decarboxylase (CMLDC), EC 4.1.1.44
   2-Carboxy-2,5-dihydro-5-oxofuran-2-acetate → proton + CO2 + 5-Oxo-4,5-dihydrofuran-2-acetate  (cytoplasm)
   Genes: COBRAProtein289 [BT_1393]

Porphyrin and Chlorophyll Metabolism
1. ferroxidase (FERO), EC 1.16.3.1
   4 proton + O2 + 4 Fe2+ → 2 H2O + 4 Fe3+  (cytoplasm)
   Genes: COBRAProtein417 [BT_4715]

Glutamate metabolism
1. glutamine synthetase (GLNS), EC 6.3.1.2
   L-Glutamate + Ammonium + ATP(4-) → proton + hydrogenphosphate + ADP + L-Glutamine  (cytoplasm)
   Genes: COBRAProtein31 [BT_0453] or COBRAProtein558 [BT_0543] or COBRAProtein559 [BT_0785] or COBRAProtein560 [BT_4339]

Glutathione Metabolism
1. glutathione peroxidase (GTHP)
   Hydrogen peroxide + 2 Reduced glutathione ⇌ 2 H2O + Oxidized glutathione  (cytoplasm)
   Genes: COBRAProtein588 [BT_3971]

Nitrogen Metabolism
1. Cytochrome c nitrite reductase (NTRIR5), EC 1.7.2.2
   2 H2O + Ammonium + 6 Ferricytochrome c-553 ⇌ 8 proton + 6 Ferrocytochrome c-553 + Nitrite  (cytoplasm)
   Genes: COBRAProtein767 [BT_1417]